One subsystem of AGORA 1.03 Mycobacterium fortuitum subsp. fortuitum DSM 46621, a genome-scale metabolic model of Mycobacterium fortuitum subsp. fortuitum DSM 46621: 20 reactions and 20 genes.

reaction | equation | compartment | EC | gene rule | PMID
L-aspartate oxidase | L-aspartate(1-) + Water + O2 => Hydrogen peroxide + Ammonium + Oxaloacetate | cytosol | 1.4.3.16, 1.4.3.2 | g.25575.CDS.4303 | -
L-aspartate oxidase | L-aspartate(1-) + Fumarate => proton + Iminoaspartate + Succinate | cytosol | 1.5.99 | - | -
quinolinate synthase | Dihydroxyacetone phosphate + Iminoaspartate => 2 Water + hydrogenphosphate + quinolinate(2-) | cytosol | 2.5.1.72 | 1214102.3.peg.5608 | -
Nicotinate-Nucleotide Diphosphorylase (Carboxylating) | 2 proton + 5-Phospho-alpha-D-ribose 1-diphosphate + quinolinate(2-) => carbon dioxide + Nicotinate D-ribonucleotide + Diphosphate | cytosol | 2.4.2.19 | 1214102.3.peg.4955 | -
Nicotinate-Nucleotide Adenylyltransferase | ATP + proton + Nicotinate D-ribonucleotide => Deamino-NAD+ + Diphosphate | cytosol | 2.7.7.1, 2.7.7.18 | 1214102.3.peg.5773 | -
NAD synthase (nh3) | ATP + Deamino-NAD+ + Ammonium => AMP + proton + Nicotinamide adenine dinucleotide + Diphosphate | cytosol | 6.3.1.5, 6.3.5.1 | 1214102.3.peg.4783 | -
NAD Synthase (Glutamine-Hydrolysing) | ATP + Deamino-NAD+ + L-glutamine + Water => AMP + L-glutamate(1-) + proton + Nicotinamide adenine dinucleotide + Diphosphate | cytosol | 6.3.5.1 | g.25575.CDS.4877 | -
Nicotinate-nucleotide dimethylbenzimidazole phosphoribosyltransferase | 5,6-Dimethylbenzimidazole + Nicotinate D-ribonucleotide => N1-(5-Phospho-alpha-D-ribosyl)-5,6-dimethylbenzimidazole + proton + Nicotinate | cytosol | 2.4.2.21 | g.25575.CDS.5452 | -
NAPRTase | proton + Nicotinate + 5-Phospho-alpha-D-ribose 1-diphosphate => Nicotinate D-ribonucleotide + Diphosphate | cytosol | 2.4.2.11 | g.25575.CDS.1263 | -
nucleotide phosphatase | proton + Nicotinate + alpha-D-Ribose 1-phosphate <=> Nicotinate D-ribonucleoside + hydrogenphosphate | cytosol | 2.4.2.1 | g.25575.CDS.1930 | -
L-aspartate oxidase | L-aspartate(1-) + O2 => Hydrogen peroxide + proton + Iminoaspartate | cytosol | 1.4.3.16 | g.25575.CDS.4303 | -
L-aspartate oxidase | L-aspartate(1-) + FMN => Reduced FMN + proton + Iminoaspartate | cytosol | - | 1214102.3.peg.4954 | -
NAD Kinase | ATP + Nicotinamide adenine dinucleotide => ADP + proton + Nicotinamide adenine dinucleotide phosphate | cytosol | 2.7.1.23 | g.25575.CDS.5424 | -
NAD kinase (dTTP) | dTTP + Nicotinamide adenine dinucleotide => dTDP + proton + Nicotinamide adenine dinucleotide phosphate | cytosol | 2.7.1.23 | g.25575.CDS.5424 | -
nicotinamide-nucleotide adenylyltransferase | ATP + proton + NMN => Nicotinamide adenine dinucleotide + Diphosphate | cytosol | 2.7.7.1, 2.7.7.18 | g.25575.CDS.4558 or g.25575.CDS.5186 | -
NMN phosphatase | ADP + proton + NMN => ATP + N-Ribosylnicotinamide | cytosol | - | g.25575.CDS.4558 or g.25575.CDS.1217 | -
Purine-Nucleoside Phosphorylase | hydrogenphosphate + N-Ribosylnicotinamide <=> proton + Nicotinamide + alpha-D-Ribose 1-phosphate | cytosol | 2.4.2, 2.4.2.1 | g.25575.CDS.1930 | -
nicotinamidase | Water + Nicotinamide => Nicotinate + Ammonium | cytosol | 3.5.1.19 | g.25575.CDS.4525 or g.25575.CDS.5811 or g.25575.CDS.2136 | -
NAD(P) transhydrogenase (B-specific) | Nicotinamide adenine dinucleotide + Nicotinamide adenine dinucleotide phosphate - reduced <=> Nicotinamide adenine dinucleotide - reduced + Nicotinamide adenine dinucleotide phosphate | cytosol | - | g.25575.CDS.2594 or g.25575.CDS.1734 or g.25575.CDS.1881 | -
NAD(P) transhydrogenase | 2 proton [extracellular space] + Nicotinamide adenine dinucleotide - reduced [cytosol] + Nicotinamide adenine dinucleotide phosphate [cytosol] => 2 proton [cytosol] + Nicotinamide adenine dinucleotide [cytosol] + Nicotinamide adenine dinucleotide phosphate - reduced [cytosol] | several | 1.6.1.1 | (g.25575.CDS.1734 and g.25575.CDS.1881) or g.25575.CDS.2594 | -

Subsystem: NAD metabolism